Caprolactam degradation - Acinetobacter baumannii AB5075-UW
KEGG pathway aban00930
Organism: Acinetobacter baumannii AB5075-UW (Prokaryotes > Bacteria > other Gammaproteobacteria > Acinetobacter)
Projected from a reference pathway through KEGG orthologs, so not all of it need apply to this organism.
Class: Metabolism > Xenobiotics biodegradation and metabolism

Reactions
- Adipyl-CoA => 5-Carboxy-2-pentenoyl-CoA. Adipyl-CoA + FAD <=> 5-Carboxy-2-pentenoyl-CoA + FADH2 (R06943, EC 1.3.99.-). Catalysed by acyl-CoA dehydrogenase: dcaA2 (ABUW_2467), dcaA1 (ABUW_2478).
- 5-Carboxy-2-pentenoyl-CoA => (3S)-3-Hydroxyadipyl-CoA. 5-Carboxy-2-pentenoyl-CoA + H2O <=> (3S)-3-Hydroxyadipyl-CoA (R06942, EC 4.2.1.17). Catalysed by enoyl-CoA hydratase: dcaE (ABUW_2468), caiD (ABUW_2530), ABUW_3779; 3-hydroxyacyl-CoA dehydrogenase / enoyl-CoA hydratase / 3-hydroxybutyryl-CoA epimerase: ABUW_0637; 3-hydroxyacyl-CoA dehydrogenase / enoyl-CoA hydratase / 3-hydroxybutyryl-CoA epimerase / enoyl-CoA isomerase: fadB (ABUW_3572).
- (3S)-3-Hydroxyadipyl-CoA => 3-Oxoadipyl-CoA. (3S)-3-Hydroxyadipyl-CoA + NAD+ <=> 3-Oxoadipyl-CoA + NADH + H+ (R06941, EC 1.1.1.35). Catalysed by 3-hydroxyacyl-CoA dehydrogenase / enoyl-CoA hydratase / 3-hydroxybutyryl-CoA epimerase: ABUW_0637; 3-hydroxyacyl-CoA dehydrogenase / enoyl-CoA hydratase / 3-hydroxybutyryl-CoA epimerase / enoyl-CoA isomerase: fadB.
- Cyclohexane => Cyclohexanol. Cyclohexane + Oxygen + NADH + H+ <=> Cyclohexanol + NAD+ + H2O (R06945, EC 1.14.15.3). Catalysed by alkane 1-monooxygenase: alkM (ABUW_2195).
